Cholesterol metabolism in Homo sapiens
Subsystem of Generic genome-scale metabolic model of Homo sapiens (QuantitativeBiology/ai-hackathon-humangem), a genome-scale metabolic model of Homo sapiens. It holds 53 reactions and 30 genes.

reaction | equation | compartment | EC | gene rule | PMID
C-3 Sterol Keto Reductase (Zymosterol) | H+ + NADPH + 5alpha-cholesta-8,24-dien-3-one → NADP+ + zymosterol | endoplasmic reticulum | 1.1.1.270 | HSD17B7 | 12829805
3-Beta-Hydroxysteroid-Delta (8), Delta (7)-Isomerase | zymosterol → 5alpha-cholesta-7,24-dien-3beta-ol | endoplasmic reticulum | 5.3.3.5 | EBP | 10391219
Lathosterol Oxidase | 5alpha-cholesta-7,24-dien-3beta-ol + H+ + NADPH + O2 → 7-dehydrodesmosterol + 2 H2O + NADP+ | endoplasmic reticulum | 1.14.19.20 | SC5D | 10344195
7-Dehydrocholesterol Reductase | 7-dehydrodesmosterol + H+ + NADPH → desmosterol + NADP+ | endoplasmic reticulum | 1.3.1.21 | DHCR7 | 9465114
24-Dehydrocholesterol Reductase [Precursor] | desmosterol + FADH2 → cholesterol + FAD | endoplasmic reticulum | 2.3.1.42 | DHCR24 | 17984220, 19520779, 19520780
Desmosterol Reductase | desmosterol + H+ + NADPH → cholesterol + NADP+ | endoplasmic reticulum | 1.3.1.72 | DHCR24 | 17015489, 18216769, 6833883, 11229876
Lanosterol D24-Reductase | lathosterol + NADP+ ⇌ 5alpha-cholesta-7,24-dien-3beta-ol + H+ + NADPH | endoplasmic reticulum | 1.3.1.72 | DHCR24 | 7946524
Delta24-Sterol Reductase | H+ + NADPH + zymosterol ⇌ cholestenol + NADP+ | endoplasmic reticulum | 1.3.1.72 | DHCR24 | 12162789, 9291139, 9638657
5Alpha-Cholest-7-En-3Beta-Ol Delta7-Delta8-Isomerase | lathosterol ⇌ cholestenol | endoplasmic reticulum | 5.3.3.5 | EBP | 10391219, 12133002, 4475632, 5810070
3-hydroxy-3-methylglutaryl-CoA synthase (acetoacetyl-CoA) | acetoacetyl-CoA + acetyl-CoA + H2O → CoA + H+ + HMG-CoA | cytosol | 2.3.3.10 | HMGCS1 | 7913309, 11087424, 11108725, 1358203, 7893153
hydroxymethylglutaryl-CoA reductase (Ir) | 2 H+ + HMG-CoA + 2 NADPH → (R)-mevalonate + CoA + 2 NADP+ | endoplasmic reticulum | 1.1.1.88 | HMGCR | 2991281
hydroxymethylglutaryl-CoA lyase | HMG-CoA → acetoacetate + acetyl-CoA | peroxisome | 4.1.3.4 | HMGCL | 11111079
acetyl-CoA:acetyl-CoA C-acetyltransferase | acetoacetyl-CoA + CoA ⇌ 2 acetyl-CoA | peroxisome | 2.3.1.9 | ACAT2 | 10064897, 10806397, 1121274, 11330060, 15733928, 1679347, 16927236, 17236799, 1735445, 1979337, 3194209, 6131897, 6378901, 7911016, 8241273
ATP:(R)-5-diphosphomevalonate carboxy-lyase (adding ATP | (R)-5-diphosphomevalonate + ATP → ADP + CO2 + isopentenyl-pPP + Pi | cytosol | 4.1.1.33 | MVD | 8626466, 11108725, 12121718, 12520181, 12736493, 12913254, 14972328, 15467276, 17180682, 8626466, 9375384
Dimethylallyl-diphosphate:isopentenyl-diphosphate dimethylallyltranstransferase | dimethylallyl-PP + isopentenyl-pPP → geranyl-PP + PPi | cytosol | 2.5.1.1, 2.5.1.10, 2.5.1.29 | GGPS1 or FDPS | 10026212, 9741684, 16684881, 11108725, 12121718, 17180682, 7295734, 8119922, 8188698
Geranyl-diphosphate:isopentenyl-diphosphate geranyltrans-transferase | geranyl-PP + isopentenyl-pPP → farnesyl-PP + PPi | cytosol | 2.5.1.1, 2.5.1.10, 2.5.1.29 | GGPS1 or FDPS | 10026212, 9741684, 16684881, 11108725, 12121718, 17180682, 7295734, 8119922, 8188698
Farnesyltranstransferase | farnesyl-PP + isopentenyl-pPP → PPi + 2-Trans,6-Trans,10-Trans-Geranylgeranyl Diphosphate | cytosol | 2.5.1.29 | GGPS1 | 17477828, 17477829
Cytochrome P450 Lanosterol 14-Alpha-Demethylase (NADP) | 2 H+ + lanosterol + 3 NADPH + 3 O2 → 4,4-dimethyl-5alpha-cholesta-8,14,24-trien-3beta-ol + formate + 4 H2O + 3 NADP+ | cytosol | 1.14.14.1 | CYP4F8 | 10405341
Lathosterol Oxidase | H+ + lathosterol + NADPH + O2 → 2 H2O + NADP+ + provitamin D3 | endoplasmic reticulum | 1.14.19.20 | SC5D or CYP7A1 | 10344195
7-Dehydrocholesterol Reductase | H+ + NADPH + provitamin D3 → cholesterol + NADP+ | endoplasmic reticulum | 1.3.1.21 | DHCR7 | 15670717
cytochrome P450 (provitamin D3) | H+ + NADH + O2 + provitamin D3 → 27alpha-hydroxy-7-dehydrocholesterol + H2O + NAD+ | cytosol | 1.14.15.15 | CYP27A1 | 11254748, 12581873
24-dehydrocholesterol reductase (zymosterol) | H+ + NADPH + zymosterol → cholestenol + NADP+ | cytosol | 1.3.1.72 | DHCR24 | 12162789, 9291139, 9638657
(S)-3-hydroxy-3-methylglutaryl-CoA acetoacetate-lyase (acetyl-CoA-forming) | HMG-CoA → acetoacetate + acetyl-CoA | mitochondria | 4.1.3.4 | HMGCL or HMGCLL1 | 8440722, 164460, 8440722
Acetoacetate:CoA ligase (AMP-forming) | acetoacetate + ATP + CoA → acetoacetyl-CoA + AMP + PPi | mitochondria | 6.2.1.16 | AACS | 4073493
Squalene Synthase | 2 farnesyl-PP + H+ + NADPH → NADP+ + 2 PPi + squalene | endoplasmic reticulum | 2.5.1.21 | FDFT1 | 1318747
Squalene Epoxidase, Endoplasmic Reticular (NADP) | H+ + NADPH + O2 + squalene → H2O + NADP+ + squalene 2,3-oxide | endoplasmic reticulum | 1.14.14.17 | SQLE | 1964954
Lanosterol Synthase | squalene 2,3-oxide → lanosterol | endoplasmic reticulum | 5.4.99.7 | LSS | 17925399, 17925400, 18830876, 18830877
Lanosterol, NADPH:Oxygen Oxidoreductase (14-Methyl Cleaving) | 2 H+ + lanosterol + 3 NADPH + 3 O2 → 4,4-dimethyl-5alpha-cholesta-8,14,24-trien-3beta-ol + formate + 4 H2O + 3 NADP+ | endoplasmic reticulum | 1.14.14.154 | CYP51A1 | 11969204, 7946524
C-14 Sterol Reductase | 4,4-dimethyl-5alpha-cholesta-8,14,24-trien-3beta-ol + H+ + NADPH → 14-demethyllanosterol + NADP+ | endoplasmic reticulum | 1.3.1.70 | TM7SF2 | 11969204, 16784888, 7946524
C-4 Sterol Methyl Oxidase (4, 4-Dimethylzymosterol) | 14-demethyllanosterol + 3 H+ + 3 NADPH + 3 O2 → 4alpha-carboxy-4beta-methyl-5alpha-cholesta-8,24-dien-3beta-ol + 4 H2O + 3 NADP+ | endoplasmic reticulum | 1.14.18.9 | MSMO1 | -
C-3 Sterol Dehydrogenase (4-Methylzymosterol) | 4alpha-carboxy-4beta-methyl-5alpha-cholesta-8,24-dien-3beta-ol + NADP+ → 3-keto-4-methylzymosterol + CO2 + H+ + NADPH | endoplasmic reticulum | 1.1.1.170 | NSDHL | 10710235, 14506130
Hydroxysteroid (17-Beta) Dehydrogenase 7 | 3-keto-4-methylzymosterol + H+ + NADPH ⇌ 4alpha-methylzymosterol + NADP+ | endoplasmic reticulum | 1.1.1.270 | HSD17B7 | 10544267, 12732193, 12829805
C-3 Sterol Dehydrogenase (4-Methylzymosterol) | 4alpha-carboxy-4beta-methyl-5alpha-cholesta-8,24-dien-3beta-ol + NAD+ → 3-keto-4-methylzymosterol + CO2 + H+ + NADH | endoplasmic reticulum | 1.1.1.170 | NSDHL | 12829805
Farnesyl-Diphosphate:Farnesyl-Diphosphate Farnesyltransferase | 2 farnesyl-PP → PPi + presqualene-PP | endoplasmic reticulum | 2.5.1.21 | FDFT1 | 11108725, 1527001, 17180682, 7864626, 8509416
Presqualene Diphosphate:Farnesyl-Diphosphate Farnesyltransferase | H+ + NADPH + presqualene-PP → NADP+ + PPi + squalene | endoplasmic reticulum | 2.5.1.21 | FDFT1 | 10449533, 1527001, 7864626, 8509416
7-Dehydrocholesterol Reductase | 7-dehydrodesmosterol + H+ + NADPH ⇌ desmosterol + NADP+ | nucleus | 1.3.1.21 | DHCR7 | 11111101
3-hydroxyacyl-CoA dehydrogenase (desmosterol) | desmosterol + H+ + NADPH ⇌ cholesterol + NADP+ | nucleus | 1.1.1.35 | - | 11111101
Delta14-Sterol Reductase | H+ + NADPH + 4,4-dimethyl-5alpha-cholesta-8,14-dien-3beta-ol ⇌ 4,4-dimethyl-5alpha-cholesta-8-en-3-beta-ol + NADP+ | endoplasmic reticulum | 1.3.1.70 | TM7SF2 | 11111101
24,25-dihydrolanosterol to 4,4-Dimethylcholesta-8(9),14-Dien-3Beta-Ol conversion | 3 24,25-dihydrolanosterol + CO2 ⇌ 2 H2O + 3 4,4-dimethyl-5alpha-cholesta-8,14-dien-3beta-ol + 4 One Carbon Unit | cytosol | - | - | 11111101
lanosterol to 4,4-dimethyl-5alpha-cholesta-8,14,24-trien-3beta-ol conversion | CO2 + 3 lanosterol → 3 4,4-dimethyl-5alpha-cholesta-8,14,24-trien-3beta-ol + 2 H2O + 4 One Carbon Unit | cytosol | - | - | 11111101
(R)-Mevalonate:NADP+ oxidoreductase (CoA acylating) | 2 H+ + HMG-CoA + 2 NADPH → (R)-mevalonate + CoA + 2 NADP+ | peroxisome | 1.1.1.34 | HMGCR | 10698924, 11108725, 12454262, 3745272, 3883347
Mevalonate Kinase (ATP) | (R)-mevalonate + ATP → (R)-5-phosphomevalonate + ADP + H+ | peroxisome | 2.7.1.36 | MVK | 11111079
Phosphomevalonate Kinase | (R)-5-phosphomevalonate + ATP → (R)-5-diphosphomevalonate + ADP | peroxisome | 2.7.4.2 | PMVK | 11111079
Diphosphomevalonate Decarboxylase | (R)-5-diphosphomevalonate + ATP → ADP + CO2 + isopentenyl-pPP + Pi | peroxisome | 4.1.1.33 | MVD | 8188698
Dimethylallyltranstransferase | dimethylallyl-PP + isopentenyl-pPP → geranyl-PP + PPi | peroxisome | 2.5.1.1 | FDPS | 8188698
Geranyltranstransferase | geranyl-PP + isopentenyl-pPP → farnesyl-PP + PPi | peroxisome | 2.5.1.10 | FDPS | 8188698
Isopentenyl-Diphosphate D-Isomerase | isopentenyl-pPP ⇌ dimethylallyl-PP | peroxisome | 5.3.3.2 | IDI1 or IDI2 | 11111079
sterol esterase | H2O + 1-Gamma-Linolenoyl-Cholesterol, Cholesterol-Ester (18:3, Delta 6, 9, 12) → cholesterol + gamma-linolenate + H+ | lysosome | 3.1.1.13 | LIPA or CEL | 377822
Hydrolysis of 1-Linoleoyl-Cholesterol, Cholesterol-Ester (18:2, Delta 9, 12) | H2O + 1-Linoleoyl-Cholesterol, Cholesterol-Ester (18:2, Delta 9, 12) → cholesterol + H+ + linoleate | lysosome | 3.1.1.13 | LIPA or CEL | 377822
Hydrolysis of 1-Vaccenoyl-Cholesterol, Cholesterol-Ester (18:1, Delta 11) | H2O + 1-Vaccenoyl-Cholesterol, Cholesterol-Ester (18:1, Delta 11) → cholesterol + cis-vaccenic acid + H+ | lysosome | 3.1.1.13 | LIPA or CEL | 377822
sterol esterase (Cholesteryl Arachidonate) | H2O + Cholesteryl Arachidonate, Cholesterol-Ester (20:4, Delta 5,8,11,14) → arachidonate + cholesterol + H+ | lysosome | 3.1.1.13 | LIPA or CEL | 377822
sterol esterase | H2O + Cholesteryl Docosahexanoate, Cholesterol-Ester (22:6, Delta 4,7,10,13,16,19) → cholesterol + DHA + H+ | lysosome | 3.1.1.13 | LIPA or CEL | 377822
mevalonate lactonisation | (R)-mevalonate + H+ ⇌ H2O + Mevalonate-Lactone | cytosol | - | - | 11522061